One subsystem of 146 (SBRG/bigg_models), a genome-scale metabolic model of an organism or community that the file does not name: 9 reactions and 10 genes.

reaction | equation | compartment | EC | gene rule | PMID
Glycolaldehyde dehydrogenase | Glycolaldehyde + H2O + Nicotinamide adenine dinucleotide -> Nicotinamide adenine dinucleotide - reduced + 2 H+ + Glycolate | cytosol | 1.2.1.21 | ECSE_1498 | -
Aminomethyltransferase | 5-Formyltetrahydrofolate + H+ -> H2O + 5,10-Methenyltetrahydrofolate | cytosol | 2.1.2.10 | ECSE_3174 | -
Methenyltetrahydrofolate cyclohydrolase | 5,10-Methenyltetrahydrofolate + H2O <-> 10-Formyltetrahydrofolate + H+ | cytosol | 1.5.1.15, 3.5.4.9 | ECSE_0554 | -
Formyltetrahydrofolate deformylase | 10-Formyltetrahydrofolate + H2O -> Formate + H+ + 5,6,7,8-Tetrahydrofolate | cytosol | 3.5.1.10 | ECSE_1282 | -
Formate-tetrahydrofolate ligase | ATP + 5,6,7,8-Tetrahydrofolate + Formate -> 10-Formyltetrahydrofolate + ADP + Phosphate | cytosol | 6.3.4.3 | - | -
Glycine Cleavage System | Glycine + 5,6,7,8-Tetrahydrofolate + Nicotinamide adenine dinucleotide -> Ammonium + CO2 + Nicotinamide adenine dinucleotide - reduced + 5,10-Methylenetetrahydrofolate | cytosol | 1.4.4.2, 1.8.1.4, 2.1.2.10 | ECSE_3167 and ECSE_3166 and ECSE_3168 and ECSE_0116 | -
Methylenetetrahydrofolate dehydrogenase (NADP) | 5,10-Methylenetetrahydrofolate + Nicotinamide adenine dinucleotide phosphate <-> 5,10-Methenyltetrahydrofolate + Nicotinamide adenine dinucleotide phosphate - reduced | cytosol | 1.5.1.5 | ECSE_0554 | -
Tetrahydrofolate aminomethyltransferase | H2O + 5,10-Methenyltetrahydrofolate -> 5-Formyltetrahydrofolate + H+ | cytosol | 2.1.2.10 | ECSE_2838 | -
5,10-methylenetetrahydrofolate reductase (NADH) | Nicotinamide adenine dinucleotide - reduced + 2 H+ + 5,10-Methylenetetrahydrofolate -> 5-Methyltetrahydrofolate + Nicotinamide adenine dinucleotide | cytosol | 1.5.1.20 | ECSE_4235 | -

Subsystem: Folate Metabolism